Glycolysis / Gluconeogenesis in Staphylococcus aureus subsp. aureus MW2
Subsystem of 196620.5 (emmamglass/PATHGENN), a genome-scale metabolic model of Staphylococcus aureus subsp. aureus MW2. It holds 31 reactions and 54 genes.
The model file names no subsystems; reactions are grouped by the subsystem or pathway that their identifiers have in BiGG, VMH, KEGG or MetaCyc, so a group may be only a fragment of its pathway.
Identifiers like sah:SaurJH1_0435 are KEGG genes, often of other species, which seem to stand in for this genome's matching genes.

- 3-Phosphoglycerate <=> 2-Phospho-D-glycerate in the cytosol. 2-Phospho-D-glycerate 2,3-phosphomutase (EC 5.4.2.1, 5.4.2.11, 5.4.2.12), encoded by sah:SaurJH1_0435 or sah:SaurJH1_0816 or sau:SA2204 or seqi:A6J79_07920.
- 2-Phospho-D-glycerate <=> H2O + Phosphoenolpyruvate in the cytosol. 14-3-2-protein (EC 4.2.1.11), encoded by sau:SA0731.
- Oxaloacetate + ATP <=> ADP + CO2 + Phosphoenolpyruvate in the cytosol. ATP:oxaloacetate carboxy-lyase (transphosphorylating) (EC 4.1.1.49), encoded by sam:MW1729.
- ADP + Phosphoenolpyruvate + H+ <=> ATP + Pyruvate in the cytosol. ATP:pyruvate 2-O-phosphotransferase (EC 2.7.1.40), encoded by sau:SA1520.
- TPP + Pyruvate + H+ => 2-Hydroxyethyl-ThPP + CO2 in the cytosol. pyruvate dehydrogenase E1 component alpha subunit (EC 1.2.4.1, 2.2.1.6, 4.1.1.1), encoded by sau:SA0944 or sam:MW1978 or sau:SA1860 or sam:MW2132 or sau:SA0943-1.
- Lipoamide + 2-Hydroxyethyl-ThPP <=> TPP + S-Acetyldihydrolipoamide in the cytosol. 2-(alpha-Hydroxyethyl)thiamine diphosphate:lipoamide (EC 1.2.4.1), encoded by sau:SA0944 or sau:SA0943-1.
- Dihydrolipoamide + Acetyl-CoA <=> CoA + S-Acetyldihydrolipoamide in the cytosol. DIHYDLIPACETRANS-RXN (EC 2.3.1.12), encoded by sam:MW0978.
- L-Lactate + NAD <=> NADH + Pyruvate + H+ in the cytosol. (S)-Lactate:NAD+ oxidoreductase (EC 1.1.1.27), encoded by sau:SA0232 or sam:MW2521.
- 2 Oxidizedferredoxin + CoA + Pyruvate <=> 2 Reducedferredoxin + CO2 + Acetyl-CoA + H+ in the cytosol. pyruvate synthase (EC 1.2.7.-, 1.2.7.1), encoded by sam:MW1172 or sau:SA1132.
- Glucose-1-phosphate <=> D-glucose-6-phosphate in the cytosol. Phosphoglucomutase (EC 5.4.2.2, 5.4.2.5), encoded by sam:MW2411 or salx:SALLE_v1c03860.
- D-glucose-6-phosphate <=> beta-D-Glucose 6-phosphate in the cytosol. Glucose-6-Phosphate Isomerase (EC 5.1.3.15, 5.3.1.9), encoded by eio:H9L01_02140 or sam:MW0844.
- beta-D-Glucose 6-phosphate <=> D-fructose-6-phosphate in the cytosol. Glucose-6-Phosphate Isomerase (EC 5.3.1.9), encoded by eio:H9L01_02140 or sam:MW0844.
- ATP + beta-D-Glucose <=> ADP + H+ + beta-D-Glucose 6-phosphate in the cytosol. Glucokinase (EC 2.7.1.1, 2.7.1.2), encoded by mtim:DIR46_18455 or hee:hmeg3_19115 or mnr:ACZ75_24340 or para:BTO02_05230 or bkw:BkAM31D_08240 or sam:MW1499.
- Salicin-6P + H2O <=> Saligenin + beta-D-Glucose 6-phosphate in the cytosol. Salicin 6-phosphate glucohydrolase (EC 3.2.1.86), encoded by sam:MW0242.
- Arbutin-6P + H2O <=> Quinol + beta-D-Glucose 6-phosphate in the cytosol. Arbutin 6-phosphate glucohydrolase (EC 3.2.1.86), encoded by sam:MW0242.
- ATP + 3-Phosphoglycerate <=> ADP + 1,3-Bisphospho-D-glycerate in the cytosol. 3-PGK (EC 2.7.2.3), encoded by sau:SA0728.
- NAD + Phosphate + Glyceraldehyde3-phosphate <=> 1,3-Bisphospho-D-glycerate + NADH + H+ in the cytosol. 3-phosphoglyceraldehyde dehydrogenase (EC 1.2.1.12, 1.2.1.59), encoded by sau:SA1510 or sau:SA0727.
- Protein N-pros-phosphohistidine + ALPHA-D-GLUCOSE <=> 6-O-phosphonato-alpha-D-glucopyranose + Protein histidine in the cytosol. Protein-N(pai)-phosphohistidine:sugar N(pai)-phosphotransferase (EC 2.7.1.69), encoded by sam:MW0218 or sam:MW2459 or sam:MW1312 or sam:MW0163 or vhl:BME96_14850.
- Salicin + Protein N-pros-phosphohistidine <=> Salicin-6P + Protein histidine in the cytosol. Protein-N(pai)-phosphohistidine:sugar N(pai)-phosphotransferase (EC 2.7.1.69), encoded by sam:MW1312 or vhl:BME96_14850.
- Ursin + Protein N-pros-phosphohistidine <=> Arbutin-6P + Protein histidine in the cytosol. Protein-N(pai)-phosphohistidine:sugar N(pai)-phosphotransferase (EC 2.7.1.69), encoded by sam:MW1312 or vhl:BME96_14850.
- 6-O-phosphonato-alpha-D-glucopyranose <=> 6-O-phosphonato-beta-D-fructofuranose in the cytosol. RXN-6182 (EC 5.3.1.9), encoded by eio:H9L01_02140 or sam:MW0844.
- 1,6-di-O-phosphonato-beta-D-fructofuranose + H2O <=> Phosphate + 6-O-phosphonato-beta-D-fructofuranose in the cytosol. D-fructose 1,6-diphosphatase (EC 3.1.3.11), encoded by sam:MW2435.
- ATP + 6-O-phosphonato-beta-D-fructofuranose <=> ADP + H+ + 1,6-di-O-phosphonato-beta-D-fructofuranose in the cytosol. 6-phosphofructokinase (EC 2.7.1.11), encoded by sah:SaurJH1_1789.
- 1,6-di-O-phosphonato-beta-D-fructofuranose <=> Glycerone-phosphate + Glyceraldehyde3-phosphate in the cytosol. 1,6-Diphosphofructose aldolase (EC 4.1.2.13), encoded by sau:SA1927 or sam:MW2525.
- Glyceraldehyde3-phosphate <=> Glycerone-phosphate in the cytosol. Triosephosphate Isomerase (EC 5.3.1.1), encoded by sau:SA0729.
- ATP + ALPHA-D-GLUCOSE <=> ADP + H+ + 6-O-phosphonato-alpha-D-glucopyranose in the cytosol. ATP:alpha-D-glucose 6-phosphotransferase (EC 2.7.1.1, 2.7.1.2), encoded by mtim:DIR46_18455 or hee:hmeg3_19115 or mnr:ACZ75_24340 or para:BTO02_05230 or bkw:BkAM31D_08240 or sam:MW1499.
- D-Glucose <=> beta-D-Glucose in the cytosol. Aldose 1-epimerase (EC 5.1.3.3), encoded by sam:MW2258.
- Ethanol + NAD <=> NADH + H+ + Acetaldehyde in the cytosol. ALCOHOL-DEHYDROG-RXN (EC 1.1.1.1, 1.1.1.71), encoded by sah:SaurJH1_0643 or reh:H16_B1699 or bals:HWV54_06770 or sau:SA0143.
- H2O + NAD + Acetaldehyde <=> NADH + Acetate + 2 H+ in the cytosol. Aldehyde Dehydrogenase, Putative (Aldh) (EC 1.2.1.3, 1.2.1.5), encoded by sam:MW1861 or sau:SA0162 or sam:MW2046.
- ATP + CoA + Acetate => PPi + AMP + Acetyl-CoA + H+ in the cytosol. Acetyl-Coa Synthetase (EC 6.2.1.1), encoded by lok:Loa_02491 or sam:MW1676 or sau:SA2402.
- NAD + Dihydrolipoamide-E <=> Enzyme N6-(lipoyl)lysine + NADH + H+ in the cytosol. Enzyme N6-(Dihydrolipoyl)Lysine:Nad+ Oxidoreductase; Dihydrolipoyl Dehydrogenase (EC 1.8.1.4), encoded by sau:SA0946 or sam:MW1471.